One subsystem of AGORA2 Escherichia coli 8 0566, a genome-scale metabolic model of Escherichia coli 8 0566, version 2.01: 20 reactions and 16 genes.

- Glyceraldehyde 3-phosphate + H+ + Pyruvate -> CO2 + 1-deoxy-D-xylulose 5-phosphate in the cytosol. 1-deoxy-D-xylulose 5-phosphate synthase (EC 4.1.3.37), encoded by 1005462.3.452.peg.
- 1-deoxy-D-xylulose 5-phosphate + H+ + NADPH <-> 2-C-methyl-D-erythritol 4-phosphate + NADP+ in the cytosol. 1-deoxy-D-xylulose reductoisomerase, reversible (EC 1.1.1.267), encoded by BE82_RS20485 or WP_000811923.1.
- 2-C-methyl-D-erythritol 4-phosphate + CTP + H+ -> 4-(cytidine 5-diphospho)-2-C-methyl-D-erythritol + Diphosphate in the cytosol. 2-C-methyl-D-erythritol 4-phosphate cytidylyltransferase (EC 2.7.7.60), encoded by WP_000246138.1 or BE82_RS08070.
- 4-(cytidine 5-diphospho)-2-C-methyl-D-erythritol + ATP -> 2-phospho-4-(cytidine 5-diphospho)-2-C-methyl-D-erythritol + ADP + H+ in the cytosol. 4-(cytidine 5-diphospho)-2-C-methyl-D-erythritol kinase (EC 2.7.1.148), encoded by BE82_RS15665.
- 2-phospho-4-(cytidine 5-diphospho)-2-C-methyl-D-erythritol -> 2-C-methyl-D-erythritol 2,4-cyclodiphosphate + CMP in the cytosol. 2-C-methyl-D-erythritol 2,4-cyclodiphosphate synthase (EC 4.6.1.12), encoded by WP_001219242.1 or BE82_RS08075.
- 2-C-methyl-D-erythritol 2,4-cyclodiphosphate + NADH -> 1-hydroxy-2-methyl-2-(E)-butenyl 4-diphosphate + H2O + NAD+ in the cytosol. 2C-methyl-D-erythritol 2,4 cyclodiphosphate dehydratase (EC 1.17.7.1), encoded by BE82_RS09310.
- 1-hydroxy-2-methyl-2-(E)-butenyl 4-diphosphate + H+ + NADH -> Dimethylallyl diphosphate + H2O + NAD+ in the cytosol. 1-hydroxy-2-methyl-2-(E)-butenyl 4-diphosphate reductase (dmpp) (EC 1.17.1.2), encoded by WP_001166395.1 or BE82_RS21185.
- Aspulvinone E + 2 Dimethylallyl diphosphate <-> Aspulvinone H + 2 Diphosphate in the cytosol. Dimethylallyl-diphosphate:aspulvinone-E dimethylallyltransferase, encoded by BE82_RS01780.
- 1-hydroxy-2-methyl-2-(E)-butenyl 4-diphosphate + H+ + NADPH <-> Dimethylallyl diphosphate + H2O + NADP+ in the cytosol. 4-hydroxy-3-methylbut-2-enyl diphosphate reductase (NADP), reversible (EC 1.17.1.2), encoded by BE82_RS21185 or WP_001166395.1.
- Dimethylallyl diphosphate + Leachianone G <-> Diphosphate + Sophoraflavanone G in the cytosol. dimethylallyl-diphosphate:leachianone-G 2-dimethylallyltransferase, encoded by BE82_RS01125.
- Dimethylallyl diphosphate + Naringenin <-> Flavaprenin + Diphosphate in the cytosol. dimethylallyl-diphosphate:naringenin 8-dimethylallyltransferase, encoded by BE82_RS02285.
- 1-hydroxy-2-methyl-2-(E)-butenyl 4-diphosphate + H+ + NADH -> H2O + Isopentenyl diphosphate + NAD+ in the cytosol. 1-hydroxy-2-methyl-2-(E)-butenyl 4-diphosphate reductase (ipdp) (EC 1.17.1.2), encoded by WP_001166395.1 or BE82_RS21185.
- 2-trans,6-trans,10-trans-geranylgeranyl diphosphate(3-) + Isopentenyl diphosphate -> all-trans-Pentaprenyl diphosphate + Diphosphate in the cytosol. geranylgeranyltranstransferase (EC 2.5.1.81), encoded by BE82_RS05960.
- Isopentenyl diphosphate + all-trans-Pentaprenyl diphosphate -> all-trans-Hexaprenyl diphosphate + Diphosphate in the cytosol. trans-pentaprenyltranstransferase (EC 2.5.1.90), encoded by BE82_RS05960.
- all-trans-Hexaprenyl diphosphate + Isopentenyl diphosphate -> all-trans-Heptaprenyl diphosphate + Diphosphate in the cytosol. trans-hexaprenyltranstransferase (EC 2.5.1.30), encoded by BE82_RS05960.
- all-trans-Heptaprenyl diphosphate + Isopentenyl diphosphate -> all-trans-Octaprenyl diphosphate + Diphosphate in the cytosol. all-trans-Heptaprenyltransferase (EC 2.5.1.90), encoded by BE82_RS05960.
- Farnesyl diphosphate + 4 Isopentenyl diphosphate -> all-trans-Heptaprenyl diphosphate + 4 Diphosphate in the cytosol. prenyl transferase (EC 2.5.1.30), no gene assigned.
- 1-hydroxy-2-methyl-2-(E)-butenyl 4-diphosphate + H+ + NADPH -> H2O + Isopentenyl diphosphate + NADP+ in the cytosol. isopentenyl-diphosphateNAD(P)+ oxidoreductase (EC 1.17.1.2), encoded by WP_001166395.1 or BE82_RS21185.
- H2O + O2 + Prenyl-L-cysteine -> L-cysteine + Hydrogen peroxide + Prenal in the cytosol. S-prenyl-L-cysteine:oxygen oxidoreductase, encoded by WP_001295196.1.
- 4-hydroxybenzoate + all-trans-Nonaprenyl diphosphate; solanesyl diphosphate <-> Nonaprenyl-4-hydroxybenzoate + Diphosphate in the cytosol. solanesyl-diphosphate:4-hydroxybenzoate nonaprenyltransferase, encoded by BE82_RS01780.

Genes: BE82_RS15665, BE82_RS01780, WP_001166395.1, BE82_RS21185, BE82_RS20485, WP_000811923.1, 1005462.3.452.peg, BE82_RS05960, BE82_RS01125, BE82_RS09310, WP_001219242.1, BE82_RS08075, WP_000246138.1, BE82_RS08070, BE82_RS02285, WP_001295196.1

Subsystem: Terpenoid backbone biosynthesis